Cardiolipin Biosynthesis CL(18:0/20:4(5Z,8Z,11Z,14Z)/14:0/16:0) (SMP0213235)

Organism: Homo sapiens
Category: Metabolite Pathway / Metabolic

Description
Cardiolipin (CL) is an important component of the inner mitochondrial membrane where it constitutes about 20% of the total lipid composition. It is essential for the optimal function of numerous enzymes that are involved in mitochondrial energy metabolism (Wikipedia). Cardiolipin biosynthesis occurs mainly in the mitochondria, but there also exists an alternative synthesis route for CDP-diacylglycerol that takes place in the endoplasmic reticulum. This second route may supplement this pathway. All membrane-localized enzymes are coloured dark green in the image. First, dihydroxyacetone phosphate (or glycerone phosphate) from glycolysis is used by the cytosolic enzyme glycerol-3-phosphate dehydrogenase [NAD(+)] to synthesize sn-glycerol 3-phosphate. Second, the mitochondrial outer membrane enzyme glycerol-3-phosphate acyltransferase esterifies an acyl-group to the sn-1 position of sn-glycerol 3-phosphate to form 1-acyl-sn-glycerol 3-phosphate (lysophosphatidic acid or LPA). Third, the enzyme 1-acyl-sn-glycerol-3-phosphate acyltransferase converts LPA into phosphatidic acid (PA or 1,2-diacyl-sn-glycerol 3-phosphate) by esterifying an acyl-group to the sn-2 position of the glycerol backbone. PA is then transferred to the inner mitochondrial membrane to continue cardiolipin synthesis. Fourth, magnesium-dependent phosphatidate cytidylyltransferase catalyzes the conversion of PA into CDP-diacylglycerol. Fifth, CDP-diacylglycerol--glycerol-3-phosphate 3-phosphatidyltransferase synthesizes phosphatidylglycerophosphate (PGP). Sixth, phosphatidylglycerophosphatase and protein-tyrosine phosphatase dephosphorylates PGP to form phosphatidylglycerol (PG). Last, cardiolipin synthase catalyzes the synthesis of cardiolipin by transferring a phosphatidyl group from a second CDP-diacylglycerol to PG. It requires a divalent metal cation cofactor.